90245.4 (emmamglass/PATHGENN): One carbon pool by folate
Organism: Oligella urethralis
14 reactions and 9 genes.
The model file names no subsystems; reactions are grouped by the subsystem or pathway that their identifiers have in BiGG, VMH, KEGG or MetaCyc, so a group may be only a fragment of its pathway.
Identifiers like our:CEQ07_06025 are KEGG genes, often of other species, which seem to stand in for this genome's matching genes.

- H+ + 10-Formyltetrahydrofolate <-> 5-10-Methenyltetrahydrofolate + H2O in the cytosol. Methenyltetrahydrofolate Cyclohydrolase (EC 3.5.4.9), encoded by our:CEQ07_06025.
- NADPH + 5-10-Methenyltetrahydrofolate <-> NADP + 5-10-Methylenetetrahydrofolate in the cytosol. Methylenetetrahydrofolate Dehydrogenase (Nadp+) (EC 1.5.1.5), encoded by our:CEQ07_06025.
- NADH + H+ + 5-10-Methylenetetrahydrofolate <-> NAD + 5-Methyltetrahydrofolate in the cytosol. 5-Methyltetrahydrofolate:Nad+ Oxidoreductase (EC 1.5.1.20), encoded by our:CEQ07_01835.
- NADPH + H+ + 5-10-Methylenetetrahydrofolate <-> NADP + 5-Methyltetrahydrofolate in the cytosol. 5,10-methylenetetrahydrofolate reductase (FADH)-(NADP) (EC 1.5.1.20), encoded by our:CEQ07_01835.
- 2 H+ + Tetrahydrofolate + N-Formyl-GAR <-> H2O + 5-10-Methenyltetrahydrofolate + GAR in the cytosol. N2-Formyl-N1-(5-phospho-D-ribosyl)glycinamide formyltransferase (EC 2.1.2.2), encoded by our:CEQ07_04040.
- L-Methionyl-tRNA + 10-Formyltetrahydrofolate <-> N-Formylmethionyl-tRNA + H+ + Tetrahydrofolate in the cytosol. 10-Formyltetrahydrofolate:L-methionyl-tRNA N-formyltransferase (EC 2.1.2.9), encoded by our:CEQ07_01495 or tmr:Tmar_0918.
- Folate + 2 NADPH + 2 H+ <-> 2 NADP + Tetrahydrofolate in the cytosol. 5,6,7,8-Tetrahydrofolate:Nadp+ Oxidoreductase (EC 1.5.1.3), encoded by our:CEQ07_09755 or this:HZT40_08735.
- NADP + Tetrahydrofolate <-> NADPH + H+ + Dihydrofolate in the cytosol. 5,6,7,8-tetrahydrofolate:NADP+ oxidoreductase (EC 1.5.1.3), encoded by our:CEQ07_09755 or this:HZT40_08735.
- NAD + Dihydrofolate <-> NADH + H+ + Folate in the cytosol. Dihydrofolate:NAD+ oxidoreductase (EC 1.5.1.3), encoded by our:CEQ07_09755 or this:HZT40_08735.
- 2 NAD + Tetrahydrofolate <-> 2 NADH + 2 H+ + Folate in the cytosol. 5,6,7,8-Tetrahydrofolate:NAD+ oxidoreductase (EC 1.5.1.3), encoded by our:CEQ07_09755 or this:HZT40_08735.
- NADP + Dihydrofolate <-> NADPH + H+ + Folate in the cytosol. Dihydrofolate:NADP+ oxidoreductase (EC 1.5.1.3), encoded by our:CEQ07_09755 or this:HZT40_08735.
- NADH + H+ + Dihydrofolate <-> NAD + Tetrahydrofolate in the cytosol. 5,6,7,8-Tetrahydrofolate:NAD+ oxidoreductase (EC 1.5.1.3), encoded by our:CEQ07_09755 or this:HZT40_08735.
- 5-Formyltetrahydrofolate + H+ -> H2O + 5-10-Methenyltetrahydrofolate in the cytosol. RXN-6321 (EC 2.1.2.10), encoded by nde:NIDE1059.
- ATP + 5-Formyltetrahydrofolate -> ADP + Phosphate + 5-10-Methenyltetrahydrofolate in the cytosol. 5-Formyltetrahydrofolate Cyclo-Ligase (EC 6.3.3.2), encoded by our:CEQ07_01645.